One subsystem of Model Exported from COBRA Toolbox (CarolinSchulte/bacteroid-metabolism), a genome-scale metabolic model of an organism or community that the file does not name: 4 reactions and 4 genes.

1. 5-10-methylenetetrahydrofolate oxidoreductase, EC 1.5.1.5
   NADP + 5-10-Methylenetetrahydrofolate <-> NADPH + 5-10-Methenyltetrahydrofolate  (cytosol_0)
   Genes: RL_RS03895
   Note: FolD detected in bacteroid proteome

2. 5,10-Methenyltetrahydrofolate 5-hydrolase(decyclizing), EC 3.5.4.9
   H2O + 5-10-Methenyltetrahydrofolate <-> H+ + 10-Formyltetrahydrofolate  (cytosol_0)
   Genes: RL_RS03895
   Note: Detected in bacteroid proteome

3. 10-Formyltetrahydrofolate amidohydrolase, EC 3.5.1.10
   H2O + 10-Formyltetrahydrofolate -> Formate + H+ + Tetrahydrofolate  (cytosol_0)
   Genes: RL_RS01225 and RL_RS32550

4. Formate:tetrahydrofolate ligase (ADP-forming), EC 6.3.4.3
   ATP + Formate + Tetrahydrofolate <-> ADP + Phosphate + 10-Formyltetrahydrofolate  (cytosol_0)
   Genes: RL_RS18150

Genes: RL_RS03895, RL_RS01225, RL_RS32550, RL_RS18150

Subsystem: Co-factor metabolism